One subsystem of L_acidophilus_NCFM (cumbof/muODE), a genome-scale metabolic model of an organism or community that the file does not name: 5 reactions and 2 genes.

1. Cytidine aminohydrolase, EC 3.5.4.5
   H2O + H+ + Cytidine -> NH3 + Uridine  (cytosol)

2. Uridine ribohydrolase, EC 3.2.2.3
   H2O + Uridine <-> Uracil + D-Ribose  (cytosol)
   Genes: NC_006814_3_1179 or NC_006814_3_563

3. Uridine ribohydrolase, EC 3.2.2.3
   H2O + Uridine <-> Uracil + beta-D-Ribofuranose  (cytosol)
   Genes: NC_006814_3_1179 or NC_006814_3_563

4. Deoxycytidine aminohydrolase, EC 3.5.4.5
   H2O + H+ + Deoxycytidine -> NH3 + Deoxyuridine  (cytosol)

5. 5'-deoxy-5-fluorocytidine aminohydrolase, EC 3.5.4.5
   H2O + H+ + 5'-Deoxy-5-fluorocytidine -> NH3 + Doxifluridine  (cytosol)

Subsystem: pyrimidine ribonucleosides salvage II